One subsystem of Path2Models BMID000000141112, a genome-scale metabolic model of Pyrobaculum islandicum (strain DSM 4184 / JCM 9189): 1 reaction and 1 gene.
The model assigns no subsystems; reactions are grouped by the KEGG pathway of their KEGG reaction, so a group may be only a fragment of its pathway. Arrows are two-way because the pipeline did not curate directions.

reaction | equation | compartment | EC | gene rule | PMID
dTTP:alpha-D-glucose-1-phosphate thymidylyltransferase | H(+) + diphosphate(3-) + dTDP-alpha-D-glucose <-> H(+) + dTTP(3-) + alpha-D-glucose 1-phosphate(2-) | intracellular | 2.7.7.24, 2.7.7.33 | PISL_RS02190 | -

Subsystem: Polyketide sugar unit biosynthesis